Metabolic pathways - Legionella pneumophila subsp. pneumophila HL06041035 (serogroup 1) (part 6 of 6)
KEGG pathway lph01100
Organism: Legionella pneumophila subsp. pneumophila HL06041035 (serogroup 1) (Prokaryotes > Bacteria > other Gammaproteobacteria > Legionella)
Projected from a reference pathway through KEGG orthologs, so not all of it need apply to this organism.

## Further reactions
  Links Enzyme N6-(lipoyl)lysine + 4-Methyl-2-oxopentanoate and [Dihydrolipoyllysine-residue (2-methylpropanoyl)transferase] S-(3-methylbutanoyl)dihydrolipoyllysine. 4-Methyl-2-oxopentanoate + Enzyme N6-(lipoyl)lysine <=> [Dihydrolipoyllysine-residue (2-methylpropanoyl)transferase] S-(3-methylbutanoyl)dihydrolipoyllysine + CO2 (R01702, EC 1.2.4.4). Catalysed by 2-oxoisovalerate dehydrogenase E1 component subunit alpha: LPV_1693; 2-oxoisovalerate dehydrogenase E1 component subunit beta: LPV_1694; 2-oxoisovalerate dehydrogenase E1 component: LPV_2911.
  L-Alanine <=> Pyruvate. L-Alanine + NAD+ + H2O <=> Pyruvate + Ammonia + NADH + H+ (R00396, EC 1.4.1.1). Catalysed by alanine dehydrogenase: ald (LPV_1061).
  L-Alanine <=> D-Alanine (R00401, EC 5.1.1.1). Catalysed by alanine racemase: alr (LPV_0863).
  Formate <=> CO2. Formate + NAD+ <=> H+ + CO2 + NADH (R00519, EC 1.17.1.9). Catalysed by formate dehydrogenase: LPV_0376.
  4-Guanidinobutanamide <=> 4-Guanidinobutanoate. 4-Guanidinobutanamide + H2O <=> 4-Guanidinobutanoate + Ammonia (R03180, EC 3.5.1.4). Catalysed by amidase: LPV_2628.
  D-Arginine <=> 5-Guanidino-2-oxopentanoate. D-Arginine + 2-Oxo acid <=> 5-Guanidino-2-oxopentanoate + D-Amino acid (R02924, EC 2.6.1.21). Catalysed by D-alanine transaminase: ala.
  Indole <=> L-Tryptophan. L-Serine + Indole <=> L-Tryptophan + H2O (R00674, EC 4.2.1.20). Catalysed by tryptophan synthase alpha chain: trpA; tryptophan synthase beta chain: trpB.
  Pyridoxal phosphate <=> Pyridoxamine phosphate. Pyridoxamine phosphate + H2O + Oxygen <=> Pyridoxal phosphate + Ammonia + Hydrogen peroxide (R00277, EC 1.4.3.5). Catalysed by pyridoxamine 5'-phosphate oxidase: pdxH.
  O-Phospho-L-serine <=> L-Cysteine. O-Phospho-L-serine + Hydrogen sulfide <=> L-Cysteine + Orthophosphate (R07274, EC 2.5.1.47). Catalysed by cysteine synthase: cysK.
  Thymidine <=> dTMP. ATP + Thymidine <=> ADP + dTMP (R01567, EC 2.7.1.21). Catalysed by thymidine kinase: tdk (LPV_0751).
  dTTP <=> dTMP. dTTP + H2O <=> dTMP + Diphosphate (R11323, EC 3.6.1.-). Catalysed by nucleoside triphosphate pyrophosphatase: LPV_2340.
  Thymidine <=> dTMP. dTMP + H2O <=> Thymidine + Orthophosphate (R01569, EC 3.1.3.5). Catalysed by 5'-nucleotidase: LPV_3021; 5'/3'-nucleotidase: surE.
  7,8-Diaminononanoate <=> 8-Amino-7-(carboxyamino)nonanoate. 7,8-Diaminononanoate + CO2 <=> 8-Amino-7-(carboxyamino)nonanoate (R12933, EC 6.3.3.3). Catalysed by dethiobiotin synthetase: bioD.
  3-Hydroxypimeloyl-CoA <=> 3-Oxopimeloyl-CoA. 3-Hydroxypimeloyl-CoA + NAD+ <=> 3-Oxopimeloyl-CoA + NADH + H+ (R05305, EC 1.1.1.35). Catalysed by 3-hydroxyacyl-CoA dehydrogenase / enoyl-CoA hydratase / 3-hydroxybutyryl-CoA epimerase: yfcX; 3-hydroxyacyl-CoA dehydrogenase: LPV_1465.
  3-Oxopimeloyl-CoA <=> Glutaryl-CoA. 3-Oxopimeloyl-CoA + CoA <=> Glutaryl-CoA + Acetyl-CoA (R05586, EC 2.3.1.16). Catalysed by acetyl-CoA acyltransferase: fadA.
  Biotin <=> Biotinyl-5'-AMP. ATP + Biotin <=> Diphosphate + Biotinyl-5'-AMP (R01074, EC 6.3.4.15). Catalysed by BirA family transcriptional regulator, biotin operon repressor / biotin---[acetyl-CoA-carboxylase] ligase: birA (LPV_0912).
  Biotinyl-5'-AMP <=> Holo-[carboxylase]. Biotinyl-5'-AMP + Apo-[carboxylase] <=> AMP + Holo-[carboxylase] (R05145, EC 6.3.4.15). Catalysed by BirA family transcriptional regulator, biotin operon repressor / biotin---[acetyl-CoA-carboxylase] ligase: birA.
  HCO3- <=> CO2. HCO3- + H+ <=> CO2 + H2O (R10092, EC 4.2.1.1). Catalysed by carbonic anhydrase: LPV_0819.
  Starch <=> alpha-D-Glucose. Starch + H2O <=> D-Glucose + Starch (R01790, EC 3.2.1.3). Catalysed by glucoamylase: LPV_0523.
  Starch <=> Dextrin. Starch <=> Dextrin + Maltose (R02112, EC 3.2.1.1). Catalysed by alpha-amylase: LPV_1932.
  Maltodextrin <=> Maltose. Maltodextrin + H2O <=> Maltose (R11262, EC 3.2.1.1). Catalysed by alpha-amylase: LPV_1932.
  7,8-Dihydrobiopterin <=> Biopterin. 7,8-Dihydrobiopterin + NADP+ <=> Biopterin + NADPH + H+ (R12644, EC 1.5.1.33). Catalysed by pteridine reductase: phaB (LPV_3220).
  Tetrahydrobiopterin <=> Biopterin. Tetrahydrobiopterin + 2 NADP+ <=> Biopterin + 2 NADPH + 2 H+ (R01812, EC 1.5.1.33). Catalysed by pteridine reductase: phaB.
  Tetrahydrobiopterin <=> 4a-Hydroxytetrahydrobiopterin. L-Phenylalanine + Tetrahydrobiopterin + Oxygen <=> L-Tyrosine + 4a-Hydroxytetrahydrobiopterin (R07211, EC 1.14.16.1). Catalysed by phenylalanine-4-hydroxylase: phhA.
  4a-Hydroxytetrahydrobiopterin <=> Dihydrobiopterin. 4a-Hydroxytetrahydrobiopterin <=> Dihydrobiopterin + H2O (R04734, EC 4.2.1.96). Catalysed by 4a-hydroxytetrahydrobiopterin dehydratase: LPV_2301.
  Tetrahydrobiopterin <=> 7,8-Dihydrobiopterin. Tetrahydrobiopterin + NADP+ <=> 7,8-Dihydrobiopterin + NADPH + H+ (R11765, EC 1.5.1.3, 1.5.1.33). Catalysed by dihydrofolate reductase: folA; pteridine reductase: phaB.
  Tyramine <=> 4-Hydroxyphenylacetaldehyde. Tyramine + H2O + Oxygen <=> 4-Hydroxyphenylacetaldehyde + Ammonia + Hydrogen peroxide (R02382, EC 1.4.3.21). Catalysed by primary-amine oxidase: tynA.
  1,3-Diaminopropane <=> 3-Aminopropanal. 1,3-Diaminopropane + Oxygen + H2O <=> 3-Aminopropanal + Ammonia + Hydrogen peroxide (R03139, EC 1.4.3.21). Catalysed by primary-amine oxidase: tynA.
  Sphinganine 1-phosphate <=> Ethanolamine phosphate. Sphinganine 1-phosphate <=> Ethanolamine phosphate + Hexadecanal (R02464, EC 4.1.2.27). Catalysed by sphinganine-1-phosphate aldolase: LPV_2428.
  Reduced FMN <=> Prenylated FMNH2. Dimethylallyl phosphate + Reduced FMN <=> Prenylated FMNH2 + Orthophosphate (R11225, EC 2.5.1.129). Catalysed by flavin prenyltransferase: ubiX.
  Dopamine <=> 3,4-Dihydroxyphenylacetaldehyde. Dopamine + H2O + Oxygen <=> 3,4-Dihydroxyphenylacetaldehyde + Ammonia + Hydrogen peroxide (R04300, EC 1.4.3.21). Catalysed by primary-amine oxidase: tynA.
  Propanoate <=> Propanoyl-CoA. ATP + Propanoate + CoA <=> AMP + Diphosphate + Propanoyl-CoA (R00925, EC 6.2.1.1). Catalysed by acetyl-CoA synthetase: acsB.
  Propanoate <=> Propanoyl phosphate. ATP + Propanoate <=> ADP + Propanoyl phosphate (R01353, EC 2.7.2.1). Catalysed by acetate kinase: ack.
  D-Tagatose 6-phosphate <=> D-Tagatose 1,6-bisphosphate. D-Tagatose 6-phosphate + ATP <=> D-Tagatose 1,6-bisphosphate + ADP (R03236, EC 2.7.1.11). Catalysed by ATP-dependent phosphofructokinase / diphosphate-dependent phosphofructokinase: pfp.
  myo-Inositol 4-phosphate <=> myo-Inositol. myo-Inositol 4-phosphate + H2O <=> myo-Inositol + Orthophosphate (R01186, EC 3.1.3.25). Catalysed by myo-inositol-1(or 4)-monophosphatase: suhB.
  Agmatine <=> N-Carbamoylputrescine. Agmatine + H2O <=> N-Carbamoylputrescine + Ammonia (R01416, EC 3.5.3.12). Catalysed by agmatine deiminase: LPV_0007.
  N-Carbamoylputrescine <=> Putrescine. N-Carbamoylputrescine + H2O <=> Putrescine + CO2 + Ammonia (R01152, EC 3.5.1.53). Catalysed by N-carbamoylputrescine amidase: LPV_0009.
  N-Methylputrescine <=> 1-Methylpyrrolinium. N-Methylputrescine + Oxygen + H+ <=> 1-Methylpyrrolinium + Hydrogen peroxide + Ammonia (R04027, EC 1.4.3.21). Catalysed by primary-amine oxidase: tynA.
  3,4-Dihydroxymandelaldehyde <=> 3,4-Dihydroxyphenylethyleneglycol. 3,4-Dihydroxyphenylethyleneglycol + NAD+ <=> 3,4-Dihydroxymandelaldehyde + NADH + H+ (R04880, EC 1.1.1.1). Catalysed by alcohol dehydrogenase, propanol-preferring: LPV_2819.
  L-Glutamate 5-semialdehyde <=> L-Glutamate. L-Glutamate 5-semialdehyde + NAD+ + H2O <=> L-Glutamate + NADH + H+ (R00245, EC 1.2.1.88). Catalysed by RHH-type transcriptional regulator, proline utilization regulon repressor / proline dehydrogenase / delta 1-pyrroline-5-carboxylate dehydrogenase: putA.
  sn-Glycerol 3-phosphate <=> Glycerone phosphate. sn-Glycerol 3-phosphate + NAD+ <=> Glycerone phosphate + NADH + H+ (R00842, EC 1.1.1.94). Catalysed by glycerol-3-phosphate dehydrogenase (NAD(P)+): gpsA (LPV_2576).
  sn-Glycerol 3-phosphate <=> Glycerone phosphate. sn-Glycerol 3-phosphate + NADP+ <=> Glycerone phosphate + NADPH + H+ (R00844, EC 1.1.1.94). Catalysed by glycerol-3-phosphate dehydrogenase (NAD(P)+): gpsA.
  sn-Glycerol 3-phosphate <=> Glycerol. ATP + Glycerol <=> ADP + sn-Glycerol 3-phosphate (R00847, EC 2.7.1.30). Catalysed by glycerol kinase: glpK (LPV_1531).
  sn-Glycerol 3-phosphate <=> Glycerone phosphate. sn-Glycerol 3-phosphate + FAD <=> Glycerone phosphate + FADH2 (R00848, EC 1.1.5.3). Catalysed by glycerol-3-phosphate dehydrogenase: glpD (LPV_1530).
  sn-Glycerol 3-phosphate <=> 1-Acyl-sn-glycerol 3-phosphate. Acyl phosphate + sn-Glycerol 3-phosphate <=> 1-Acyl-sn-glycerol 3-phosphate + Orthophosphate (R12241, EC 2.3.1.275). Catalysed by acyl phosphate:glycerol-3-phosphate acyltransferase: LPV_2630.
  1,2-Diacyl-sn-glycerol <=> 1,2-Diacyl-3-alpha-D-glucosyl-sn-glycerol. UDP-glucose + 1,2-Diacyl-sn-glycerol <=> UDP + 1,2-Diacyl-3-alpha-D-glucosyl-sn-glycerol (R10850, EC 2.4.1.337). Catalysed by 1,2-diacylglycerol 3-alpha-glucosyltransferase: LPV_1887.
  1-Aminocyclopropane-1-carboxylate <=> 2-Oxobutanoate. 1-Aminocyclopropane-1-carboxylate + H2O <=> 2-Oxobutanoate + Ammonia (R00997, EC 3.5.99.7). Catalysed by 1-aminocyclopropane-1-carboxylate deaminase: LPV_1480.
  CDP-diacylglycerol <=> Phosphatidylglycerophosphate. CDP-diacylglycerol + sn-Glycerol 3-phosphate <=> CMP + Phosphatidylglycerophosphate (R01801, EC 2.7.8.5). Catalysed by CDP-diacylglycerol---glycerol-3-phosphate 3-phosphatidyltransferase: pgsA (LPV_2560).
  Phosphatidylglycerophosphate <=> Phosphatidylglycerol. Phosphatidylglycerophosphate + H2O <=> Phosphatidylglycerol + Orthophosphate (R02029, EC 3.1.3.27). Catalysed by phosphatidylglycerophosphatase A: pgpA (LPV_0853).
  CDP-diacylglycerol + Phosphatidylglycerol <=> Cardiolipin. Phosphatidylglycerol + CDP-diacylglycerol <=> Cardiolipin + CMP (R02030, EC 2.7.8.41). Catalysed by cardiolipin synthase (CMP-forming): LPV_3153.
  Cardiolipin <=> Phosphatidylglycerol. 2 Phosphatidylglycerol <=> Cardiolipin + Glycerol (R07390, EC 2.7.8.-). Catalysed by cardiolipin synthase A/B: LPV_2164.
  D-Glucose 6-phosphate <=> D-Glucose. ATP + D-Glucose <=> ADP + D-Glucose 6-phosphate (R00299, EC 2.7.1.2). Catalysed by glucokinase: glk.
  D-Glucose 6-phosphate <=> D-Fructose 6-phosphate (R00771, EC 5.3.1.9). Catalysed by glucose-6-phosphate isomerase: gpi.
  D-Ornithine <=> 5-Amino-2-oxopentanoic acid. D-Ornithine + 2-Oxo acid <=> 5-Amino-2-oxopentanoic acid + D-Amino acid (R02459, EC 2.6.1.21). Catalysed by D-alanine transaminase: ala.
  Glutathione <=> Cys-Gly. Glutathione + H2O <=> Cys-Gly + L-Glutamate (R00494, EC 3.4.19.13). Catalysed by gamma-glutamyltranspeptidase / glutathione hydrolase: LPV_0656.
  Cys-Gly <=> Glycine + L-Cysteine. Cys-Gly + H2O <=> L-Cysteine + Glycine (R00899, EC 3.4.11.1, 3.4.11.2). Catalysed by leucyl aminopeptidase: pepA (LPV_2970), pepA (LPV_2974); aminopeptidase N: pepN (LPV_1625), pepN (LPV_3161).
  Glutathione <=> (5-L-Glutamyl)-L-amino acid. Glutathione + L-Amino acid <=> Cys-Gly + (5-L-Glutamyl)-L-amino acid (R01262, EC 2.3.2.2). Catalysed by gamma-glutamyltranspeptidase / glutathione hydrolase: LPV_0656.
  Glutathione <=> R-S-Glutathione. RX + Glutathione <=> Halide + R-S-Glutathione (R03522, EC 2.5.1.18). Catalysed by glutathione S-transferase: gst (LPV_2182).
  R-S-Glutathione <=> R-S-Cysteinylglycine. R-S-Glutathione + H2O <=> R-S-Cysteinylglycine + L-Glutamate (R03916, EC 2.3.2.2). Catalysed by gamma-glutamyltranspeptidase / glutathione hydrolase: LPV_0656.
  R-S-Cysteinylglycine <=> S-Substituted L-cysteine. R-S-Cysteinylglycine + H2O <=> S-Substituted L-cysteine + Glycine (R04951, EC 3.4.11.1, 3.4.11.2). Catalysed by leucyl aminopeptidase: pepA; aminopeptidase N: pepN.
  Glutathione disulfide <=> Glutathione. 2 Glutathione + NADP+ <=> Glutathione disulfide + NADPH + H+ (R00115, EC 1.8.1.7). Catalysed by glutathione reductase (NADPH): gor (LPV_0686).
  Nitroalkane <=> Nitrite. Ethylnitronate + Oxygen + Reduced FMN <=> Acetaldehyde + Nitrite + FMN + H2O (R00025, EC 1.13.12.16). Catalysed by nitronate monooxygenase: LPV_1285.
  Peptide <=> L-Proline. Peptide + H2O <=> L-Proline + Peptide (R00135, EC 3.4.11.5). Catalysed by proline iminopeptidase: LPV_2117.
  4-Hydroxy-2-oxoglutarate <=> Glyoxylate. 4-Hydroxy-2-oxoglutarate <=> Pyruvate + Glyoxylate (R00470, EC 4.1.3.42). Catalysed by 2-dehydro-3-deoxyphosphogluconate aldolase / (4S)-4-hydroxy-2-oxoglutarate aldolase: eda.
  L-Asparagine <=> L-Aspartate. L-Asparagine + H2O <=> L-Aspartate + Ammonia (R00485, EC 3.5.1.1). Catalysed by L-asparaginase: asg (LPV_3231).
  ITP <=> IMP. ITP + H2O <=> IMP + Diphosphate (R00720, EC 3.6.1.66). Catalysed by XTP/dITP diphosphohydrolase: yggV.
  ITP <=> IDP. ATP + IDP <=> ADP + ITP (R00722, EC 2.7.4.6). Catalysed by nucleoside-diphosphate kinase: ndk.
  Ethanol <=> Acetaldehyde. Ethanol + NADP+ <=> Acetaldehyde + NADPH + H+ (R00746, EC 1.1.1.2). Catalysed by alcohol dehydrogenase (NADP+): yahK (LPV_0723).
  Ethanol <=> Acetaldehyde. Ethanol + NAD+ <=> Acetaldehyde + NADH + H+ (R00754, EC 1.1.1.1). Catalysed by alcohol dehydrogenase, propanol-preferring: LPV_2819.
  2-(alpha-Hydroxyethyl)thiamine diphosphate <=> Acetaldehyde. Acetaldehyde + Thiamin diphosphate <=> 2-(alpha-Hydroxyethyl)thiamine diphosphate (R00755, EC 4.1.1.1). Catalysed by pyruvate decarboxylase: LPV_1308.
  ADP-ribose <=> D-Ribose 5-phosphate. ADP-ribose + H2O <=> AMP + D-Ribose 5-phosphate (R01054, EC 3.6.1.-). Catalysed by ADP compounds hydrolase: nudE (LPV_2626).
  Acyl-[acyl-carrier protein] <=> trans-2,3-Dehydroacyl-[acyl-carrier protein]. Acyl-[acyl-carrier protein] + NADP+ <=> trans-2,3-Dehydroacyl-[acyl-carrier protein] + NADPH + H+ (R01404, EC 1.3.1.10, 1.3.1.104). Catalysed by enoyl-[acyl-carrier protein] reductase I: fabI; enoyl-[acyl-carrier protein] reductase III: LPV_0452.
  Deoxycytidine <=> dCMP. dCMP + H2O <=> Deoxycytidine + Orthophosphate (R01664, EC 3.1.3.5). Catalysed by 5'-nucleotidase: LPV_3021; 5'/3'-nucleotidase: surE.
  Pyridoxal <=> Pyridoxamine. Pyridoxamine + H2O + Oxygen <=> Pyridoxal + Ammonia + Hydrogen peroxide (R01710, EC 1.4.3.5). Catalysed by pyridoxamine 5'-phosphate oxidase: pdxH.
  Pyridoxal <=> Pyridoxine. Pyridoxine + Oxygen <=> Pyridoxal + Hydrogen peroxide (R01711, EC 1.4.3.5). Catalysed by pyridoxamine 5'-phosphate oxidase: pdxH.
  (R)-S-Lactoylglutathione <=> (R)-Lactate. (R)-S-Lactoylglutathione + H2O <=> Glutathione + (R)-Lactate (R01736, EC 3.1.2.6). Catalysed by hydroxyacylglutathione hydrolase: gloB (LPV_1408).
  Nicotinamide-beta-riboside <=> Nicotinamide. Nicotinamide-beta-riboside + Orthophosphate <=> Nicotinamide + alpha-D-Ribose 1-phosphate (R02294, EC 2.4.2.1). Catalysed by purine-nucleoside phosphorylase: xapA.
  Nicotinamide-beta-riboside <=> Nicotinamide D-ribonucleotide. Nicotinamide D-ribonucleotide + H2O <=> Nicotinamide-beta-riboside + Orthophosphate (R02323, EC 3.1.3.5). Catalysed by 5'-nucleotidase: LPV_3021; 5'/3'-nucleotidase: surE.
  Nicotinamide D-ribonucleotide <=> NAD+. ATP + Nicotinamide D-ribonucleotide <=> Diphosphate + NAD+ (R00137, EC 2.7.7.18). Catalysed by nicotinate-nucleotide adenylyltransferase: nadD.
  Nicotinamide D-ribonucleotide <=> Nicotinate D-ribonucleotide. Nicotinamide D-ribonucleotide + H2O <=> Nicotinate D-ribonucleotide + Ammonia (R02322, EC 3.5.1.42). Catalysed by nicotinamide-nucleotide amidase: cinA (LPV_2074).
  Deoxycytidine <=> Deoxyuridine. Deoxycytidine + H2O <=> Deoxyuridine + Ammonia (R02485, EC 3.5.4.5). Catalysed by cytidine deaminase: LPV_1554.
  Deoxyuridine <=> dUMP. ATP + Deoxyuridine <=> ADP + dUMP (R02099, EC 2.7.1.21). Catalysed by thymidine kinase: tdk.
  Deoxyuridine <=> dUMP. dUMP + H2O <=> Deoxyuridine + Orthophosphate (R02102, EC 3.1.3.5). Catalysed by 5'-nucleotidase: LPV_3021; 5'/3'-nucleotidase: surE.
  Deoxyuridine <=> Uracil. Deoxyuridine + Orthophosphate <=> Uracil + 2-Deoxy-D-ribose 1-phosphate (R02484, EC 2.4.2.3, 2.4.2.1). Catalysed by uridine phosphorylase: LPV_1533; purine-nucleoside phosphorylase: xapA.
  (R)-S-Lactoylglutathione <=> Methylglyoxal. (R)-S-Lactoylglutathione <=> Glutathione + Methylglyoxal (R02530, EC 4.4.1.5). Catalysed by lactoylglutathione lyase: LPV_2155.
  beta-D-Fructose 6-phosphate <=> alpha-D-Glucose 6-phosphate. alpha-D-Glucose 6-phosphate <=> beta-D-Fructose 6-phosphate (R02740, EC 5.3.1.9). Catalysed by glucose-6-phosphate isomerase: gpi.
  2-Deoxy-D-ribose 1-phosphate <=> 2-Deoxy-D-ribose 5-phosphate (R02749, EC 5.4.2.7). Catalysed by phosphopentomutase: deoB.
  2-Deoxy-D-ribose 5-phosphate <=> D-Glyceraldehyde 3-phosphate. 2-Deoxy-D-ribose 5-phosphate <=> D-Glyceraldehyde 3-phosphate + Acetaldehyde (R01066, EC 4.1.2.4). Catalysed by deoxyribose-phosphate aldolase: deoC (LPV_1552).
  3-Oxoacyl-[acyl-carrier protein] <=> (3R)-3-Hydroxyacyl-[acyl-carrier protein]. (3R)-3-Hydroxyacyl-[acyl-carrier protein] + NADP+ <=> 3-Oxoacyl-[acyl-carrier protein] + NADPH + H+ (R02767, EC 1.1.1.100). Catalysed by 3-oxoacyl-[acyl-carrier protein] reductase: fabG.
  (3R)-3-Hydroxyacyl-[acyl-carrier protein] <=> trans-2,3-Dehydroacyl-[acyl-carrier protein]. (3R)-3-Hydroxyacyl-[acyl-carrier protein] <=> trans-2,3-Dehydroacyl-[acyl-carrier protein] + H2O (R10208, EC 4.2.1.59). Catalysed by 3-hydroxyacyl-[acyl-carrier-protein] dehydratase: fabZ.
  UDP-N-acetylmuramoyl-L-alanine <=> UDP-N-acetylmuramoyl-L-alanyl-D-glutamate. ATP + UDP-N-acetylmuramoyl-L-alanine + D-Glutamate <=> ADP + Orthophosphate + UDP-N-acetylmuramoyl-L-alanyl-D-glutamate (R02783, EC 6.3.2.9). Catalysed by UDP-N-acetylmuramoylalanine--D-glutamate ligase: murD (LPV_2954).
  UDP-N-acetylmuramoyl-L-alanyl-gamma-D-glutamyl-L-lysine <=> UDPMurNAc(oyl-L-Ala-D-gamma-Glu-L-Lys-D-Ala-D-Ala). ATP + UDP-N-acetylmuramoyl-L-alanyl-gamma-D-glutamyl-L-lysine + D-Alanyl-D-alanine <=> ADP + Orthophosphate + UDPMurNAc(oyl-L-Ala-D-gamma-Glu-L-Lys-D-Ala-D-Ala) (R04573, EC 6.3.2.10). Catalysed by UDP-N-acetylmuramoyl-tripeptide--D-alanyl-D-alanine ligase: murF.
  UDPMurNAc(oyl-L-Ala-D-gamma-Glu-L-Lys-D-Ala-D-Ala) <=> MurAc(oyl-L-Ala-D-gamma-Glu-L-Lys-D-Ala-D-Ala)-diphospho-undecaprenol. UDPMurNAc(oyl-L-Ala-D-gamma-Glu-L-Lys-D-Ala-D-Ala) + di-trans,poly-cis-Undecaprenyl phosphate <=> UMP + MurAc(oyl-L-Ala-D-gamma-Glu-L-Lys-D-Ala-D-Ala)-diphospho-undecaprenol (R05629, EC 2.7.8.13). Catalysed by phospho-N-acetylmuramoyl-pentapeptide-transferase: mraY.
  MurAc(oyl-L-Ala-D-gamma-Glu-L-Lys-D-Ala-D-Ala)-diphospho-undecaprenol <=> Undecaprenyl-diphospho-N-acetylmuramoyl-(N-acetylglucosamine)-L-alanyl-gamma-D-glutamyl-L-lysyl-D-alanyl-D-alanine. MurAc(oyl-L-Ala-D-gamma-Glu-L-Lys-D-Ala-D-Ala)-diphospho-undecaprenol + UDP-N-acetyl-alpha-D-glucosamine <=> Undecaprenyl-diphospho-N-acetylmuramoyl-(N-acetylglucosamine)-L-alanyl-gamma-D-glutamyl-L-lysyl-D-alanyl-D-alanine + UDP (R05662, EC 2.4.1.227). Catalysed by UDP-N-acetylglucosamine--N-acetylmuramyl-(pentapeptide) pyrophosphoryl-undecaprenol N-acetylglucosamine transferase: murG.
  XTP <=> Xanthosine 5'-phosphate. XTP + H2O <=> Xanthosine 5'-phosphate + Diphosphate (R02720, EC 3.6.1.66). Catalysed by XTP/dITP diphosphohydrolase: yggV.
  Pantetheine <=> Pantetheine 4'-phosphate. ATP + Pantetheine <=> ADP + Pantetheine 4'-phosphate (R02971, EC 2.7.1.33). Catalysed by type III pantothenate kinase: coaX.
  UDP-N-acetylmuramoyl-L-alanine <=> UDP-N-acetylmuramate. ATP + UDP-N-acetylmuramate + L-Alanine <=> ADP + Orthophosphate + UDP-N-acetylmuramoyl-L-alanine (R03193, EC 6.3.2.8). Catalysed by UDP-N-acetylmuramate--alanine ligase: murC (LPV_2951).
  3'-AMP <=> Adenosine. 3'-AMP + H2O <=> Adenosine + Orthophosphate (R01562, EC 3.1.3.6). Catalysed by 5'/3'-nucleotidase: surE.
  3'-UMP <=> Uridine. 3'-UMP + H2O <=> Uridine + Orthophosphate (R01877, EC 3.1.3.6). Catalysed by 5'/3'-nucleotidase: surE.
  Carbamate <=> Carbamoyl phosphate. ATP + Carbamate <=> ADP + Carbamoyl phosphate (R01395, EC 6.3.5.5). Catalysed by carbamoyl-phosphate synthase large subunit: carB; carbamoyl-phosphate synthase small subunit: carA.
  L-Selenocysteine <=> L-Alanine + Hydrogen selenide. L-Selenocysteine + Reduced acceptor <=> Hydrogen selenide + L-Alanine + Acceptor (R03599, EC 4.4.1.16). Catalysed by cysteine desulfurase / selenocysteine lyase: sufS (LPV_0714).
  Glutaminyl-tRNA <=> L-Glutamine. ATP + L-Glutamine + tRNA(Gln) <=> AMP + Diphosphate + Glutaminyl-tRNA (R03652, EC 6.1.1.18). Catalysed by glutaminyl-tRNA synthetase: glnS (LPV_1420).
  Aminoacetone <=> Methylglyoxal. Aminoacetone + H2O + Oxygen <=> Methylglyoxal + Ammonia + Hydrogen peroxide (R02529, EC 1.4.3.21). Catalysed by primary-amine oxidase: tynA.
  Phylloquinone <=> Phylloquinol. Phylloquinone + NADH + H+ <=> Phylloquinol + NAD+ (R03816, EC 1.6.5.2). Catalysed by NAD(P)H dehydrogenase (quinone): wrbA.
  Glutaminyl-tRNA <=> L-Glutamyl-tRNA(Gln). Glutaminyl-tRNA + L-Glutamate + Orthophosphate + ADP <=> L-Glutamyl-tRNA(Gln) + L-Glutamine + ATP + H2O (R03905, EC 6.3.5.7). Catalysed by aspartyl-tRNA(Asn)/glutamyl-tRNA(Gln) amidotransferase subunit A: gatA (LPV_2004); aspartyl-tRNA(Asn)/glutamyl-tRNA(Gln) amidotransferase subunit B: gatB (LPV_2005); aspartyl-tRNA(Asn)/glutamyl-tRNA(Gln) amidotransferase subunit C: gatC (LPV_2003).
  3'-CMP <=> Cytidine. 3'-CMP + H2O <=> Cytidine + Orthophosphate (R02370, EC 3.1.3.6). Catalysed by 5'/3'-nucleotidase: surE.
  3-Hydroxyisovaleryl-CoA <=> 3-Methylcrotonyl-CoA. 3-Hydroxyisovaleryl-CoA <=> 3-Methylcrotonyl-CoA + H2O (R04137, EC 4.2.1.17). Catalysed by 3-hydroxyacyl-CoA dehydrogenase / enoyl-CoA hydratase / 3-hydroxybutyryl-CoA epimerase: yfcX.
  (2S,3S)-3-Hydroxy-2-methylbutanoyl-CoA <=> 2-Methylacetoacetyl-CoA. (2S,3S)-3-Hydroxy-2-methylbutanoyl-CoA + NAD+ <=> 2-Methylacetoacetyl-CoA + NADH + H+ (R04203, EC 1.1.1.35). Catalysed by 3-hydroxyacyl-CoA dehydrogenase / enoyl-CoA hydratase / 3-hydroxybutyryl-CoA epimerase: yfcX.
  (2S,3S)-3-Hydroxy-2-methylbutanoyl-CoA <=> 2-Methylbut-2-enoyl-CoA. (2S,3S)-3-Hydroxy-2-methylbutanoyl-CoA <=> 2-Methylbut-2-enoyl-CoA + H2O (R04204, EC 4.2.1.17). Catalysed by 3-hydroxyacyl-CoA dehydrogenase / enoyl-CoA hydratase / 3-hydroxybutyryl-CoA epimerase: yfcX.
  L-Selenocystathionine <=> Selenohomocysteine. L-Selenocystathionine + H2O <=> Selenohomocysteine + Ammonia + Pyruvate (R04941, EC 4.4.1.13). Catalysed by cysteine-S-conjugate beta-lyase: metB.
  L-Selenomethionine <=> Selenomethionyl-tRNA(Met). ATP + L-Selenomethionine + tRNA(Met) <=> AMP + Diphosphate + Selenomethionyl-tRNA(Met) (R04773, EC 6.1.1.10). Catalysed by methionyl-tRNA synthetase: metG (LPV_3240).
  Guanosine 3'-phosphate <=> Guanosine. Guanosine 3'-phosphate + H2O <=> Guanosine + Orthophosphate (R02148, EC 3.1.3.6). Catalysed by 5'/3'-nucleotidase: surE.
  trans-3-Chloroallyl aldehyde <=> trans-3-Chloro-2-propene-1-ol. trans-3-Chloro-2-propene-1-ol + NAD+ <=> trans-3-Chloroallyl aldehyde + NADH + H+ (R05233, EC 1.1.1.1). Catalysed by alcohol dehydrogenase, propanol-preferring: LPV_2819.
  cis-3-Chloroallyl aldehyde <=> cis-3-Chloro-2-propene-1-ol. cis-3-Chloro-2-propene-1-ol + NAD+ <=> cis-3-Chloroallyl aldehyde + NADH + H+ (R05234, EC 1.1.1.1). Catalysed by alcohol dehydrogenase, propanol-preferring: LPV_2819.
  1D-chiro-Inositol <=> 1-Keto-D-chiro-inositol. 1D-chiro-Inositol + NAD+ <=> 1-Keto-D-chiro-inositol + NADH + H+ (R09951, EC 1.1.1.369). Catalysed by myo-inositol 2-dehydrogenase / D-chiro-inositol 1-dehydrogenase: iolG.
  L-Allothreonine <=> L-2-Amino-3-oxobutanoic acid. L-Allothreonine + NADP+ <=> L-2-Amino-3-oxobutanoic acid + NADPH + H+ (R10851, EC 1.1.1.381). Catalysed by 3-hydroxy acid dehydrogenase / malonic semialdehyde reductase: ydfG.
  (S)-2-Aminobutanoate <=> gamma-L-Glutamyl-L-2-aminobutyrate. ATP + L-Glutamate + (S)-2-Aminobutanoate <=> ADP + Orthophosphate + gamma-L-Glutamyl-L-2-aminobutyrate (R10993, EC 6.3.2.2). Catalysed by glutamate---cysteine ligase: gshA.
  gamma-L-Glutamyl-L-2-aminobutyrate <=> Ophthalmate. ATP + gamma-L-Glutamyl-L-2-aminobutyrate + Glycine <=> ADP + Orthophosphate + Ophthalmate (R10994, EC 6.3.2.3). Catalysed by glutathione synthase: gshB.
  H. pylori KDO2-lipid IVA <=> Stearoyl-KDO2-lipid IVA. Octadecanoyl-[acyl-carrier protein] + H. pylori KDO2-lipid IVA <=> Stearoyl-KDO2-lipid IVA + Acyl-carrier protein (R12193, EC 2.3.1.-). Catalysed by Kdo2-lipid IVA lauroyltransferase/acyltransferase: waaM, LPV_3323.
  Acyl-[acyl-carrier protein] <=> Acyl phosphate. Acyl-[acyl-carrier protein] + Orthophosphate <=> Acyl phosphate + Acyl-carrier protein (R12240, EC 2.3.1.274). Catalysed by phosphate acyltransferase: plsX (LPV_1508).
  Acyl-[acyl-carrier protein] + Malonyl-[acyl-carrier protein] <=> 3-Oxoacyl-[acyl-carrier protein] + CO2 + Acyl-carrier protein (R02768, EC 2.3.1.179, 2.3.1.41). Catalysed by 3-oxoacyl-[acyl-carrier-protein] synthase I: fabF, LPV_0456; 3-oxoacyl-[acyl-carrier-protein] synthase II: fabF, LPV_2232.

## Other genes on the map
  petA (LPV_3054): ubiquinol-cytochrome c reductase iron-sulfur subunit [K00411; EC 7.1.1.8]
  petB (LPV_3053): ubiquinol-cytochrome c reductase cytochrome b subunit [K00412]
  petC (LPV_3052): ubiquinol-cytochrome c reductase cytochrome c1 subunit [K00413]
  LPV_1756: F-type H+-transporting ATPase subunit a [K02108]
  atpB (LPV_3376): F-type H+-transporting ATPase subunit a [K02108]
  LPV_1758: F-type H+-transporting ATPase subunit b [K02109]
  atpF (LPV_3374): F-type H+-transporting ATPase subunit b [K02109]
  atpE (LPV_1757): F-type H+-transporting ATPase subunit c [K02110]
  atpE (LPV_3375): F-type H+-transporting ATPase subunit c [K02110]
  atpA (LPV_1759): F-type H+/Na+-transporting ATPase subunit alpha [K02111; EC 7.1.2.2, 7.2.2.1]
  atpA (LPV_3372): F-type H+/Na+-transporting ATPase subunit alpha [K02111; EC 7.1.2.2, 7.2.2.1]
  atpD (LPV_1753): F-type H+/Na+-transporting ATPase subunit beta [K02112; EC 7.1.2.2, 7.2.2.1]
  atpD (LPV_3370): F-type H+/Na+-transporting ATPase subunit beta [K02112; EC 7.1.2.2, 7.2.2.1]
  atpH (LPV_3373): F-type H+-transporting ATPase subunit delta [K02113]
  LPV_1754: F-type H+-transporting ATPase subunit epsilon [K02114]
  atpC (LPV_3369): F-type H+-transporting ATPase subunit epsilon [K02114]
  LPV_1761: F-type H+-transporting ATPase subunit gamma [K02115]
  atpG (LPV_3371): F-type H+-transporting ATPase subunit gamma [K02115]
  ctaG (LPV_3254): cytochrome c oxidase assembly protein subunit 11 [K02258]
  coxA (LPV_3255): cytochrome c oxidase subunit I [K02274; EC 7.1.1.9]
  coxB (LPV_3256): cytochrome c oxidase subunit II [K02275; EC 7.1.1.9]
  coxC (LPV_3253): cytochrome c oxidase subunit III [K02276; EC 7.1.1.9]
  LPV_0949: O-antigen ligase [K02847; EC 2.4.99.26]
  ftsI (LPV_1052): transpeptidase involved in septal peptidoglycan synthesis (penicillin-binding protein 3) [K03587; EC 3.4.16.4]
  LPV_0791: NADH:quinone reductase (non-electrogenic) [K03885; EC 1.6.5.9]
  mrcA (LPV_1062): fused penicillin-binding protein 1a: murein transglycosylase; murein transpeptidase [K05366; EC 2.4.99.28, 3.4.16.4]
  LPV_1921: Penicillin-binding protein 1C precursor [K05367; EC 2.4.99.28]
  mrdA (LPV_1489): transpeptidase involved in peptidoglycan synthesis (penicillin-binding protein 2) [K05515; EC 3.4.16.4]
  dacC (LPV_1641): D-alanyl-D-alanine carboxypeptidase (penicillin-binding protein 6a) [K07258; EC 3.4.16.4]
  LPV_2923: putative Serine-type D-Ala-D-Ala carboxypeptidase [K07259; EC 3.4.16.4, 3.4.21.-]

## Modules complete in this genome
  Shikimate pathway, phosphoenolpyruvate + erythrose-4P => chorismate (M00022)
  Tryptophan biosynthesis, chorismate => tryptophan (M00023)
  C10-C20 isoprenoid biosynthesis, bacteria (M00364)
  Histidine biosynthesis, PRPP => histidine (M00026)
  Adenine ribonucleotide biosynthesis, IMP => ADP,ATP (M00049)
  Guanine ribonucleotide biosynthesis, IMP => GDP,GTP (M00050)
  Pyrimidine ribonucleotide biosynthesis, UMP => UDP/UTP,CDP/CTP (M00052)
  Deoxyribonucleotide biosynthesis, ADP/GDP/CDP/UDP => dATP/dGTP/dCTP/dUTP (M00053)
  beta-Oxidation, acyl-CoA synthesis (M00086)
  CMP-KDO biosynthesis, ribulose-5P => CMP-KDO (M00063)
  Histidine degradation, histidine => N-formiminoglutamate => glutamate (M00045)
  NADH:quinone oxidoreductase, prokaryotes (M00144)
  Succinate dehydrogenase, prokaryotes (M00149)
  Citrate cycle, first carbon oxidation, oxaloacetate => 2-oxoglutarate (M00010)
  Citrate cycle, second carbon oxidation, 2-oxoglutarate => oxaloacetate (M00011)
  Glycolysis, core module involving three-carbon compounds (M00002)
  PRPP biosynthesis, ribose-5P => PRPP (M00005)
  Glycolysis (Embden-Meyerhof pathway), glucose => pyruvate (M00001)
  NAD biosynthesis, aspartate => quinolinate => NAD (M00115)
  Glutathione biosynthesis, glutamate => glutathione (M00118)
  Entner-Doudoroff pathway, glucose-6P => glyceraldehyde-3P + pyruvate (M00008)
  Citrate cycle (TCA cycle, Krebs cycle) (M00009)
  Proline biosynthesis, glutamate => proline (M00015)
  Lysine biosynthesis, succinyl-DAP pathway, aspartate => lysine (M00016)
  Coenzyme A biosynthesis, pantothenate => CoA (M00120)
  Heme biosynthesis, plants and bacteria, glutamate => heme (M00121)
  Biotin biosynthesis, pimeloyl-ACP/CoA => biotin (M00123)
  Cytochrome bc1 complex respiratory unit (M00151)
  Cytochrome c oxidase, prokaryotes (M00155)
  Glycine cleavage system (M00621)
  Pimeloyl-ACP biosynthesis, BioC-BioH pathway, malonyl-ACP => pimeloyl-ACP (M00572)
  F-type ATPase, prokaryotes and chloroplasts (M00157)
  Phosphate acetyltransferase-acetate kinase pathway, acetyl-CoA => acetate (M00579)
  Fatty acid biosynthesis, elongation (M00083)
  CAM (Crassulacean acid metabolism), dark (M00168)
  Pyruvate oxidation, pyruvate => acetyl-CoA (M00307)
  beta-Oxidation (M00087)
  Phosphatidylcholine (PC) biosynthesis, PE => PC (M00091)
  Phosphatidylethanolamine (PE) biosynthesis, PA => PS => PE (M00093)
  Arginine biosynthesis, ornithine => arginine (M00844)
  dTDP-L-Rha biosynthesis, Glc-1P => dTDP-L-Rha (M00793)
  Lipoic acid biosynthesis, plants and bacteria, octanoyl-ACP => dihydrolipoyl-E2/H (M00881)
  Pyrimidine deoxyribonucleotide biosynthesis, UDP => dTTP (M00938)
  Proline degradation, proline => glutamate (M00970)
  UDP-GlcNAc biosynthesis, prokaryotes, Fru-6P => UDP-GlcNAc (M00909)
  UDP-MurNAc biosynthesis, Fru-6P => UDP-MurNAc (M00995)
  PreQ1 biosynthesis, GTP => 7-Aminomethyl-7-deazaguanine (M00988)
  UDP-GlcA/GalA biosynthesis, UDP-Glc => UDP-GlcA => UDP-GalA (M00999)
  CMP-Leg5Ac7Ac biosynthesis, UDP-BacNAc4NAc => CMP-Leg5Ac7Ac (M01011)
  Methylcitrate cycle (M00982)
  GDP-Man biosynthesis, Fru-6P => GDP-Man (M01000)

## Related pathways
  Glycolysis / Gluconeogenesis; Citrate cycle (TCA cycle); Pentose phosphate pathway; Pentose and glucuronate interconversions; Fructose and mannose metabolism; Galactose metabolism; Ascorbate and aldarate metabolism; Fatty acid biosynthesis; Fatty acid degradation; Ubiquinone and other terpenoid-quinone biosynthesis; Oxidative phosphorylation; Arginine biosynthesis; Purine metabolism; Pyrimidine metabolism; Alanine, aspartate and glutamate metabolism; Glycine, serine and threonine metabolism; Monobactam biosynthesis; Cysteine and methionine metabolism; Valine, leucine and isoleucine degradation; Valine, leucine and isoleucine biosynthesis; Lysine biosynthesis; Lysine degradation; Arginine and proline metabolism; Carbapenem biosynthesis; Histidine metabolism; Tyrosine metabolism; Phenylalanine metabolism; Benzoate degradation; Tryptophan metabolism; Phenylalanine, tyrosine and tryptophan biosynthesis; Novobiocin biosynthesis; beta-Alanine metabolism; Taurine and hypotaurine metabolism; Selenocompound metabolism; Cyanoamino acid metabolism; D-Amino acid metabolism; Glutathione metabolism; Starch and sucrose metabolism; Amino sugar and nucleotide sugar metabolism; Streptomycin biosynthesis; Polyketide sugar unit biosynthesis; Acarbose and validamycin biosynthesis; Lipopolysaccharide biosynthesis; O-Antigen nucleotide sugar biosynthesis; Exopolysaccharide biosynthesis; Peptidoglycan biosynthesis; Teichoic acid biosynthesis; Glycerolipid metabolism; Inositol phosphate metabolism; Glycerophospholipid metabolism; alpha-Linolenic acid metabolism; Sphingolipid metabolism; Pyruvate metabolism; Chloroalkane and chloroalkene degradation; Naphthalene degradation; Aminobenzoate degradation; Glyoxylate and dicarboxylate metabolism; Nitrotoluene degradation; Propanoate metabolism; Styrene degradation; Butanoate metabolism; One carbon pool by folate; Methane metabolism; Carbon fixation by Calvin cycle; Other carbon fixation pathways; Thiamine metabolism; Riboflavin metabolism; Vitamin B6 metabolism; Nicotinate and nicotinamide metabolism; Pantothenate and CoA biosynthesis; Biotin metabolism; Lipoic acid metabolism; Folate biosynthesis; Porphyrin metabolism; Terpenoid backbone biosynthesis; Pinene, camphor and geraniol degradation; Nitrogen metabolism; Caprolactam degradation; Biosynthesis of various other secondary metabolites; Biosynthesis of various plant secondary metabolites; Biosynthesis of unsaturated fatty acids
